One subsystem of reduced_model_S34 (LewisLabUCSD/iCHO3K), a genome-scale metabolic model of an organism or community that the file does not name: 9 reactions and 9 genes.

- l-asparagine + h2o -> l-aspartate(1-) + ammonium in the mitochondrion. L-asparaginase (mitochondrial) (EC 3.5.1.1, 3.5.1.38, 3.5.5.4), encoded by Asrgl1.
- l-aspartate(1-) + 2-oxoglutarate <-> l-glutamate(1-) + oxaloacetate in the mitochondrion. aspartate transaminase (EC 2.6.1.1), encoded by Got2.
- d-aspartate(1-) + h2o + o2 -> hydrogen peroxide + ammonium + oxaloacetate in the peroxisome. D-aspartate oxidase, peroxisomal (EC 1.4.3.1, 1.4.3.15), encoded by Ddo.
- h2o + 2-oxoglutaramate -> ammonium + 2-oxoglutarate in the cytosol. 2-Oxoglutaramate amidohydrolase (EC 3.5.1.111, 3.5.1.3), encoded by Nit2.
- l-aspartate(1-) + 2-oxoglutarate <-> l-glutamate(1-) + oxaloacetate in the cytosol. aspartate transaminase (EC 2.6.1.1), encoded by Got1 or Got1l1.
- ammonium [cytosol] + 2-oxoglutarate [cytosol] <-> h2o [endoplasmic reticulum] + 4-oxoglutaramate [cytosol]. GAUGE-R00270, encoded by Tat or Nit2.
- l-alanine <-> d-alanine in the cytosol. alanine racemase (EC 5.1.1.1), encoded by Plpbp.
- l-asparagine + h2o -> l-aspartate(1-) + ammonium in the cytosol. L-asparaginase (EC 3.5.1.1, 3.5.1.38, 3.5.5.4), encoded by Asrgl1.
- l-aspartate(1-) + atp c10h12n5o13p3 + h2o + l-glutamine -> amp c10h12n5o7p + H+ + diphosphate + l-asparagine + l-glutamate(1-) in the cytosol. asparagine synthase (glutamine-hydrolysing) (EC 6.3.5.4), encoded by Asns.

Genes: Asrgl1, Asns, Got1, Got1l1, Got2, Ddo, Tat, Nit2, Plpbp

Subsystem: ALANINE AND ASPARTATE METABOLISM